Path2Models BMID000000141323: Ubiquinone and other terpenoid-quinone biosynthesis
Organism: Streptococcus pasteurianus (strain ATCC 43144 / JCM 5346 / CDC 1723-81)
7 reactions and 7 genes.
The model assigns no subsystems; reactions are grouped by the KEGG pathway of their KEGG reaction, so a group may be only a fragment of its pathway. Arrows are two-way because the pipeline did not curate directions.

- H2O + NADP(+) + 2-Polyprenyl-6-hydroxyphenol <-> H(+) + dioxygen + 2-Polyprenylphenol + NADPH in the intracellular. 2-polyprenylphenol,NADPH:oxygen oxidoreductase (6-hydroxylating), encoded by SGPB_1070.
- H(+) + 4-Hydroxy-3-polyprenylbenzoate <-> CO(2) + 2-Polyprenylphenol in the intracellular. 4-hydroxy-3-polyprenylbenzoate carboxy-lyase (EC 4.1.1.-), encoded by SGPB_1473 or SGPB_1474.
- H(+) + 4-hydroxy-3-octaprenylbenzoate <-> CO(2) + 2-octaprenylphenol in the intracellular. 3-octaprenyl-4-hydroxybenzoate carboxy-lyase (EC 4.1.1.-), encoded by SGPB_1473 or SGPB_1474 or MetaCyc_GJYA_1543_MONOMER or MetaCyc_GJYA_1544_MONOMER.
- 3-(all-trans-octaprenyl)benzene-1,2-diol + H2O + NADP(+) <-> H(+) + 2-octaprenylphenol + dioxygen + NADPH in the intracellular. R04987 (EC 1.14.13.-), encoded by SGPB_1070 or MetaCyc_GJYA_1137_MONOMER.
- 2-oxoglutarate + L-tyrosine zwitterion <-> 3-(4-hydroxyphenyl)pyruvate + L-glutamate in the intracellular. L-tyrosine:2-oxoglutarate aminotransferase (EC 2.6.1.1, 2.6.1.5, 2.6.1.57, 2.6.1.9), encoded by SGPB_1373.
- 4-hydroxybenzoate + all-trans-Octaprenyl diphosphate <-> diphosphate(3-) + 4-hydroxy-3-octaprenylbenzoate in the intracellular. all-trans-octaprenyl-diphosphate:4-hydroxybenzoate 3-octaprenyltransferase (EC 2.5.1.-, 2.5.1.39), no gene assigned.
- H(+) + 2-methoxy-6-(all-trans-octaprenyl)phenol + S-adenosyl-L-homocysteine <-> S-adenosyl-L-methionine + 3-(all-trans-octaprenyl)benzene-1,2-diol in the intracellular. S-adenosyl-L-methionine:3-(all-trans-octaprenyl)benzene-1,2-diol 2-O-methyltransferase (EC 2.1.1.222, 2.1.1.64), no gene assigned.